acIB-AMD-6 (celawson87/reverseEcology): Lysine biosynthesis
Organism: an organism or community that the file does not name
4 reactions and 4 genes.
The model file names no subsystems; reactions are grouped by the subsystem or pathway that their identifiers have in BiGG, VMH, KEGG or MetaCyc, so a group may be only a fragment of its pathway.

1. LL-2,6-Diaminoheptanedioate 2-epimerase (rxn01974_c), EC 5.1.1.7
   LL-2,6-Diaminopimelate <-> meso-2,6-Diaminopimelate  (cytosol)
   Genes: acIB-AMD-6_CDS_879

2. UDP-N-acetylmuramoyl-L-alanyl-D-glutamate:meso-2,6- (rxn02011_c), EC 6.3.2.13
   ATP + meso-2,6-Diaminopimelate + UDP-N-acetylmuramoyl-L-alanyl-D-glutamate -> ADP + Phosphate + H+ + UDP-N-acetylmuramoyl-L-alanyl-D-gamma-glutamyl-meso-2-6-diaminopimelate  (cytosol)
   Genes: acIB-AMD-6_CDS_680

3. meso-2,6-Diaminoheptanedioate carboxy-lyase (rxn00313_c), EC 4.1.1.20
   H+ + meso-2,6-Diaminopimelate -> CO2 + L-Lysine  (cytosol)
   Genes: acIB-AMD-6_CDS_780

4. Succinyl-CoA:2,3,4,5-tetrahydropyridine-2,6-dicarboxylate (rxn03031_c), EC 2.3.1.117
   CoA + N-Succinyl-L-2-amino-6-oxopimelate -> H2O + Succinyl-CoA + tetrahydrodipicolinate  (cytosol)
   Genes: acIB-AMD-6_CDS_571

Genes: acIB-AMD-6_CDS_879, acIB-AMD-6_CDS_680, acIB-AMD-6_CDS_780, acIB-AMD-6_CDS_571